A KEGG organism pathway
Organism: Escherichia coli ABU 83972 (Prokaryotes > Bacteria > Enterobacteria > Escherichia) (part 2 of 2)
Derived from the reference map by orthology, which does not show that the pathway is active here.

Reaction sequence 10
3) 2-Oxo-3-hydroxy-4-phosphobutanoate <=> O-Phospho-4-hydroxy-L-threonine. O-Phospho-4-hydroxy-L-threonine + 2-Oxoglutarate <=> 2-Oxo-3-hydroxy-4-phosphobutanoate + L-Glutamate (R05085, EC 2.6.1.52). Catalysed by phosphoserine aminotransferase: serC (ECABU_c09450).
4) O-Phospho-4-hydroxy-L-threonine => 2-Amino-3-oxo-4-phosphonooxybutyrate. O-Phospho-4-hydroxy-L-threonine + NAD+ <=> 2-Amino-3-oxo-4-phosphonooxybutyrate + NADH + H+ (R05681, EC 1.1.1.262). Catalysed by 4-hydroxythreonine-4-phosphate dehydrogenase: pdxA (ECABU_c00600).
5) 2-Amino-3-oxo-4-phosphonooxybutyrate => 3-Amino-2-oxopropyl phosphate. 2-Amino-3-oxo-4-phosphonooxybutyrate <=> 3-Amino-2-oxopropyl phosphate + CO2 (R07406, EC 1.1.1.262). Catalysed by 4-hydroxythreonine-4-phosphate dehydrogenase: pdxA.
6) 3-Amino-2-oxopropyl phosphate => Pyridoxine phosphate. 3-Amino-2-oxopropyl phosphate + 1-Deoxy-D-xylulose 5-phosphate <=> Pyridoxine phosphate + Orthophosphate + 2 H2O (R05838, EC 2.6.99.2). Catalysed by pyridoxine 5-phosphate synthase: pdxJ (ECABU_c28660).
7) Pyridoxine phosphate => Pyridoxal phosphate. Pyridoxine phosphate + Oxygen <=> Hydrogen peroxide + Pyridoxal phosphate (R00278, EC 1.4.3.5). Catalysed by pyridoxamine 5'-phosphate oxidase: pdxH (ECABU_c18910).

Reaction sequence 11
1) L-Glutamine => Carbamoyl phosphate. 2 ATP + L-Glutamine + HCO3- + H2O <=> 2 ADP + Orthophosphate + L-Glutamate + Carbamoyl phosphate (R00575, EC 6.3.5.5). Catalysed by carbamoyl-phosphate synthase large subunit: carB (ECABU_c00370); carbamoyl-phosphate synthase small subunit: carA (ECABU_c00360).
2) Carbamoyl phosphate => N-Carbamoyl-L-aspartate. Carbamoyl phosphate + L-Aspartate <=> Orthophosphate + N-Carbamoyl-L-aspartate (R01397, EC 2.1.3.2). Catalysed by aspartate carbamoyltransferase catalytic subunit: pyrB (ECABU_c48120); aspartate carbamoyltransferase regulatory subunit: pyrI (ECABU_c48110).
3) N-Carbamoyl-L-aspartate => (S)-Dihydroorotate. (S)-Dihydroorotate + H2O <=> N-Carbamoyl-L-aspartate (R01993, EC 3.5.2.3). Catalysed by dihydroorotase: pyrC (ECABU_c12760).
4) (S)-Dihydroorotate => Orotate. (S)-Dihydroorotate + Quinone <=> Orotate + Hydroquinone (R01868, EC 1.3.5.2). Catalysed by dihydroorotate dehydrogenase: pyrD (ECABU_c09770).
5) Orotate + 5-Phospho-alpha-D-ribose 1-diphosphate => Orotidine 5'-phosphate. Orotidine 5'-phosphate + Diphosphate <=> Orotate + 5-Phospho-alpha-D-ribose 1-diphosphate (R01870, EC 2.4.2.10). Catalysed by orotate phosphoribosyltransferase: pyrE (ECABU_c40810).
6) Orotidine 5'-phosphate => UMP. Orotidine 5'-phosphate <=> UMP + CO2 (R00965, EC 4.1.1.23). Catalysed by orotidine-5'-phosphate decarboxylase: pyrF (ECABU_c15650).

Reaction sequence 12
1) UMP <=> UDP. ATP + UMP <=> ADP + UDP (R00158, EC 2.7.4.22). Catalysed by uridylate kinase: pyrH (ECABU_c01840).
2) UDP <=> UTP. ATP + UDP <=> ADP + UTP (R00156, EC 2.7.4.6). Catalysed by nucleoside-diphosphate kinase: ndk (ECABU_c28240).
3) UTP => CTP. ATP + UTP + Ammonia <=> ADP + Orthophosphate + CTP (R00571, EC 6.3.4.2). Catalysed by CTP synthase: pyrG (ECABU_c30510). Alternatively: ATP + UTP + L-Glutamine + H2O <=> ADP + Orthophosphate + CTP + L-Glutamate (R00573, EC 6.3.4.2). Catalysed by CTP synthase: pyrG.
4) CTP <=> CDP. ATP + CDP <=> ADP + CTP (R00570, EC 2.7.4.6). Catalysed by nucleoside-diphosphate kinase: ndk.

Reaction sequence 13
1) L-Aspartate => Iminoaspartate. L-Aspartate + Oxygen <=> Iminoaspartate + Hydrogen peroxide (R00481, EC 1.4.3.16). Catalysed by L-aspartate oxidase: nadB (ECABU_c28760).
2) Iminoaspartate => Quinolinate. Quinolinate + 2 H2O + Orthophosphate <=> Iminoaspartate + Glycerone phosphate (R04292, EC 2.5.1.72). Catalysed by quinolinate synthase: nadA (ECABU_c07890).
3) Quinolinate => Nicotinate D-ribonucleotide. Nicotinate D-ribonucleotide + Diphosphate + CO2 <=> Quinolinate + 5-Phospho-alpha-D-ribose 1-diphosphate (R03348, EC 2.4.2.19). Catalysed by nicotinate-nucleotide pyrophosphorylase (carboxylating): nadC (ECABU_c01140).
4) Nicotinate D-ribonucleotide => Deamino-NAD+. ATP + Nicotinate D-ribonucleotide <=> Diphosphate + Deamino-NAD+ (R03005, EC 2.7.7.18). Catalysed by nicotinate-nucleotide adenylyltransferase: nadD (ECABU_c06930).
5) Deamino-NAD+ => NAD+. ATP + Deamino-NAD+ + Ammonia <=> AMP + Diphosphate + NAD+ (R00189, EC 6.3.1.5). Catalysed by NAD+ synthase: nadE (ECABU_c19960).

Reaction sequence 14
1) L-Valine <=> 3-Methyl-2-oxobutanoic acid. L-Valine + 2-Oxoglutarate <=> 3-Methyl-2-oxobutanoic acid + L-Glutamate (R01214, EC 2.6.1.42). Catalysed by branched-chain amino acid aminotransferase: ilvE (ECABU_c42520).
2) 3-Methyl-2-oxobutanoic acid => 2-Dehydropantoate. 5,10-Methylenetetrahydrofolate + 3-Methyl-2-oxobutanoic acid + H2O <=> Tetrahydrofolate + 2-Dehydropantoate (R01226, EC 2.1.2.11). Catalysed by 3-methyl-2-oxobutanoate hydroxymethyltransferase: panB (ECABU_c01490).
3) 2-Dehydropantoate => (R)-Pantoate. (R)-Pantoate + NADP+ <=> 2-Dehydropantoate + NADPH + H+ (R02472, EC 1.1.1.169). Catalysed by 2-dehydropantoate 2-reductase: ECABU_c05030.
4) New starting compound: L-Aspartate => beta-Alanine. L-Aspartate <=> beta-Alanine + CO2 (R00489, EC 4.1.1.11). Catalysed by aspartate 1-decarboxylase: panD (ECABU_c01450).
5) (R)-Pantoate + beta-Alanine => Pantothenate. ATP + (R)-Pantoate + beta-Alanine <=> AMP + Diphosphate + Pantothenate (R02473, EC 6.3.2.1). Catalysed by pantoate--beta-alanine ligase: panC (ECABU_c01480).

Reaction sequence 15
1) Pantothenate => D-4'-Phosphopantothenate. ATP + Pantothenate <=> ADP + D-4'-Phosphopantothenate (R03018, EC 2.7.1.33). Catalysed by type I pantothenate kinase: coaA (ECABU_c44890).
2) D-4'-Phosphopantothenate => (R)-4'-Phosphopantothenoyl-L-cysteine. CTP + D-4'-Phosphopantothenate + L-Cysteine <=> CMP + Diphosphate + (R)-4'-Phosphopantothenoyl-L-cysteine (R04231, EC 6.3.2.5). Catalysed by phosphopantothenoylcysteine decarboxylase / phosphopantothenate---cysteine ligase: ECABU_c40780.
3) (R)-4'-Phosphopantothenoyl-L-cysteine => Pantetheine 4'-phosphate. (R)-4'-Phosphopantothenoyl-L-cysteine <=> Pantetheine 4'-phosphate + CO2 (R03269, EC 4.1.1.36). Catalysed by phosphopantothenoylcysteine decarboxylase / phosphopantothenate---cysteine ligase: ECABU_c40780.
4) Pantetheine 4'-phosphate => Dephospho-CoA. ATP + Pantetheine 4'-phosphate <=> Diphosphate + Dephospho-CoA (R03035, EC 2.7.7.3). Catalysed by pantetheine-phosphate adenylyltransferase: kdtB (ECABU_c40730).
5) Dephospho-CoA => CoA. ATP + Dephospho-CoA <=> ADP + CoA (R00130, EC 2.7.1.24). Catalysed by dephospho-CoA kinase: coaE (ECABU_c01090).

Reaction sequence 16
1) Pimeloyl-[acyl-carrier protein] => 8-Amino-7-oxononanoate. Pimeloyl-[acyl-carrier protein] + L-Alanine <=> 8-Amino-7-oxononanoate + Acyl-carrier protein + CO2 (R10124, EC 2.3.1.47). Catalysed by 8-amino-7-oxononanoate synthase: bioF (ECABU_c08180), ECABU_c33840.
2) New starting compound: Pimeloyl-CoA => 8-Amino-7-oxononanoate. Pimeloyl-CoA + L-Alanine <=> 8-Amino-7-oxononanoate + CoA + CO2 (R03210, EC 2.3.1.47). Catalysed by 8-amino-7-oxononanoate synthase: bioF, ECABU_c33840.
3) 8-Amino-7-oxononanoate => 7,8-Diaminononanoate. S-Adenosyl-L-methionine + 8-Amino-7-oxononanoate <=> S-Adenosyl-4-methylthio-2-oxobutanoate + 7,8-Diaminononanoate (R03231, EC 2.6.1.62). Catalysed by adenosylmethionine---8-amino-7-oxononanoate aminotransferase: bioA (ECABU_c08170).
4) 7,8-Diaminononanoate => Dethiobiotin. ATP + 7,8-Diaminononanoate + CO2 <=> ADP + Orthophosphate + Dethiobiotin (R03182, EC 6.3.3.3). Catalysed by dethiobiotin synthetase: bioD1 (ECABU_c08200), bioD2 (ECABU_c17890).
5) Dethiobiotin => Biotin. Dethiobiotin + Sulfur donor + 2 S-Adenosyl-L-methionine + 2 e- + 2 H+ <=> Biotin + 2 L-Methionine + 2 5'-Deoxyadenosine (R01078, EC 2.8.1.6). Catalysed by biotin synthase: bioB (ECABU_c08160).

Reaction sequence 17
1) GTP => (8S)-3',8-Cyclo-7,8-dihydroguanosine 5'-triphosphate. GTP + S-Adenosyl-L-methionine + Reduced acceptor <=> (8S)-3',8-Cyclo-7,8-dihydroguanosine 5'-triphosphate + 5'-Deoxyadenosine + L-Methionine + Acceptor (R09394, EC 4.1.99.22). Catalysed by GTP 3',8-cyclase: moaA (ECABU_c08230).
2) (8S)-3',8-Cyclo-7,8-dihydroguanosine 5'-triphosphate => Precursor Z. (8S)-3',8-Cyclo-7,8-dihydroguanosine 5'-triphosphate + H2O <=> Precursor Z + Diphosphate (R11372, EC 4.6.1.17). Catalysed by cyclic pyranopterin monophosphate synthase: moaC (ECABU_c08250).
3) Precursor Z => Molybdopterin. Precursor Z + 2 Thiocarboxy-[sulfur-carrier protein] <=> Molybdopterin + 2 Sulfur-carrier protein (R09395, EC 2.8.1.12). Catalysed by molybdopterin synthase catalytic subunit: moaE (ECABU_c08270).
4) Molybdopterin => Adenylated molybdopterin. ATP + Molybdopterin <=> Diphosphate + Adenylated molybdopterin (R09726, EC 2.7.7.75). Catalysed by molybdopterin adenylyltransferase: moaB (ECABU_c08240); molybdopterin adenylyltransferase: mog (ECABU_c00100).
5) Adenylated molybdopterin => Molybdoenzyme molybdenum cofactor. Adenylated molybdopterin + Molybdate <=> Molybdoenzyme molybdenum cofactor + AMP + H2O (R09735, EC 2.10.1.1). Catalysed by molybdopterin molybdotransferase: moeA (ECABU_c08680).

Reaction sequence 18
1) IMP => N6-(1,2-Dicarboxyethyl)-AMP. GTP + IMP + L-Aspartate <=> GDP + Orthophosphate + N6-(1,2-Dicarboxyethyl)-AMP (R01135, EC 6.3.4.4). Catalysed by adenylosuccinate synthase: purA (ECABU_c47350).
2) N6-(1,2-Dicarboxyethyl)-AMP => AMP. N6-(1,2-Dicarboxyethyl)-AMP <=> Fumarate + AMP (R01083, EC 4.3.2.2). Catalysed by adenylosuccinate lyase: purB (ECABU_c13450).
3) AMP => ADP. ATP + AMP <=> 2 ADP (R00127, EC 2.7.4.3). Catalysed by adenylate kinase: adk (ECABU_c05570).
4) ADP => ATP. ATP + NDP <=> ADP + Nucleoside triphosphate (R00331, EC 2.7.4.6). Catalysed by nucleoside-diphosphate kinase: ndk.

Reaction sequence 19
1) Octanoyl-[acp] => [Lipoyl-carrier protein E2]-N6-octanoyl-L-lysine. Octanoyl-[acp] + Lipoyl-carrier protein E2 <=> [Lipoyl-carrier protein E2]-N6-octanoyl-L-lysine + Acyl-carrier protein (R12427, EC 2.3.1.181). Catalysed by lipoyl(octanoyl) transferase: lipB (ECABU_c06840).
2) [Lipoyl-carrier protein E2]-N6-octanoyl-L-lysine => Enzyme N6-(dihydrolipoyl)lysine. [Lipoyl-carrier protein E2]-N6-octanoyl-L-lysine + [Fe-S] cluster scaffold protein carrying a [4Fe-4S]2+ cluster + 2 S-Adenosyl-L-methionine + 2 Reduced [2Fe-2S] ferredoxin + 8 H+ <=> Enzyme N6-(dihydrolipoyl)lysine + [Fe-S] cluster scaffold protein + 2 Hydrogen sulfide + 4 Fe2+ + 2 L-Methionine + 2 5'-Deoxyadenosine + 2 Oxidized [2Fe-2S] ferredoxin (R12423, EC 2.8.1.8). Catalysed by lipoyl synthase: lipA (ECABU_c06820).
3) From the substrate of step 1: Octanoyl-[acp] => [Glycine cleavage system H]-N6-octanoyl-L-lysine. Octanoyl-[acp] + Glycine cleavage system H <=> [Glycine cleavage system H]-N6-octanoyl-L-lysine + Acyl-carrier protein (R12428, EC 2.3.1.181). Catalysed by lipoyl(octanoyl) transferase: lipB.
4) [Glycine cleavage system H]-N6-octanoyl-L-lysine => Dihydrolipoylprotein. [Glycine cleavage system H]-N6-octanoyl-L-lysine + [Fe-S] cluster scaffold protein carrying a [4Fe-4S]2+ cluster + 2 S-Adenosyl-L-methionine + 2 Reduced [2Fe-2S] ferredoxin + 8 H+ <=> Dihydrolipoylprotein + [Fe-S] cluster scaffold protein + 2 Hydrogen sulfide + 4 Fe2+ + 2 L-Methionine + 2 5'-Deoxyadenosine + 2 Oxidized [2Fe-2S] ferredoxin (R12424, EC 2.8.1.8). Catalysed by lipoyl synthase: lipA.

Reaction sequence 20
1) L-Glutamate => gamma-L-Glutamyl-L-cysteine. ATP + L-Glutamate + L-Cysteine <=> ADP + Orthophosphate + gamma-L-Glutamyl-L-cysteine (R00894, EC 6.3.2.2). Catalysed by glutamate---cysteine ligase: gshA (ECABU_c29580).
2) gamma-L-Glutamyl-L-cysteine => Glutathione. ATP + gamma-L-Glutamyl-L-cysteine + Glycine <=> ADP + Orthophosphate + Glutathione (R00497, EC 6.3.2.3). Catalysed by glutathione synthase: gshB (ECABU_c32340).

Reaction sequence 21 (genes listed for only part of it)
1) Cob(II)yrinate a,c diamide => Adenosyl cobyrinate a,c diamide. 2 ATP + 2 Cob(II)yrinate a,c diamide + [Reduced NADPH---hemoprotein reductase] <=> 2 Triphosphate + 2 Adenosyl cobyrinate a,c diamide + [Oxidized NADPH---hemoprotein reductase] (R12184, EC 2.5.1.17). Catalysed by cob(I)alamin adenosyltransferase: btuR (ECABU_c15500).
2) Adenosyl cobyrinate a,c diamide => Adenosyl cobyrinate hexaamide. Reaction R05225. No gene is listed for this step.
3) Adenosyl cobyrinate hexaamide => Adenosyl cobinamide. Reaction R07302. No gene is listed for this step.
4) Adenosyl cobinamide => Adenosyl cobinamide phosphate. Adenosyl cobinamide + ATP <=> Adenosyl cobinamide phosphate + ADP (R05221, EC 2.7.1.156). Catalysed by adenosylcobinamide kinase / adenosylcobinamide-phosphate guanylyltransferase: cobU (ECABU_c22880). Alternatively: Adenosyl cobinamide + GTP <=> Adenosyl cobinamide phosphate + GDP (R06558, EC 2.7.1.156). Catalysed by adenosylcobinamide kinase / adenosylcobinamide-phosphate guanylyltransferase: cobU.
5) Adenosyl cobinamide phosphate => Adenosine-GDP-cobinamide. Adenosyl cobinamide phosphate + GTP <=> Adenosine-GDP-cobinamide + Diphosphate (R05222, EC 2.7.7.62). Catalysed by adenosylcobinamide kinase / adenosylcobinamide-phosphate guanylyltransferase: cobU.
6) New starting compound: Dimethylbenzimidazole => N1-(5-Phospho-alpha-D-ribosyl)-5,6-dimethylbenzimidazole. Nicotinate D-ribonucleotide + Dimethylbenzimidazole <=> Nicotinate + N1-(5-Phospho-alpha-D-ribosyl)-5,6-dimethylbenzimidazole + H+ (R04148, EC 2.4.2.21). Catalysed by nicotinate-nucleotide--dimethylbenzimidazole phosphoribosyltransferase: cobT (ECABU_c22860).
7) N1-(5-Phospho-alpha-D-ribosyl)-5,6-dimethylbenzimidazole => alpha-Ribazole. N1-(5-Phospho-alpha-D-ribosyl)-5,6-dimethylbenzimidazole + H2O <=> alpha-Ribazole + Orthophosphate (R04594, EC 3.1.3.73). Catalysed by alpha-ribazole phosphatase: phpB (ECABU_c06920).
8) Adenosine-GDP-cobinamide + alpha-Ribazole => Cobamide coenzyme. Cobamide coenzyme + GMP <=> Adenosine-GDP-cobinamide + alpha-Ribazole (R05223, EC 2.7.8.26). Catalysed by adenosylcobinamide-GDP ribazoletransferase: cobS (ECABU_c22870).

Reaction sequence 22 (genes listed for only part of it)
1) Tetrahydrofolate => 5,10-Methylenetetrahydrofolate. 5,10-Methylenetetrahydrofolate + Glycine + H2O <=> Tetrahydrofolate + L-Serine (R00945, EC 2.1.2.1). Catalysed by glycine hydroxymethyltransferase: glyA (ECABU_c28520).
2) 5,10-Methylenetetrahydrofolate <=> 5,10-Methenyltetrahydrofolate. 5,10-Methylenetetrahydrofolate + NADP+ <=> 5,10-Methenyltetrahydrofolate + NADPH (R01220, EC 1.5.1.5). Catalysed by methylenetetrahydrofolate dehydrogenase (NADP+) / methenyltetrahydrofolate cyclohydrolase: folD (ECABU_c06100).
3) 5,10-Methenyltetrahydrofolate <=> 10-Formyltetrahydrofolate. 5,10-Methenyltetrahydrofolate + H2O <=> 10-Formyltetrahydrofolate + H+ (R01655, EC 3.5.4.9). Catalysed by methylenetetrahydrofolate dehydrogenase (NADP+) / methenyltetrahydrofolate cyclohydrolase: folD.
4) 10-Formyltetrahydrofolate => Tetrahydrofolate. Reaction R00943. No gene is listed for this step.

Further reactions
- Coproporphyrin III => Fe-coproporphyrin III. Fe-coproporphyrin III + 2 H+ <=> Coproporphyrin III + Fe2+ (R11329, EC 4.99.1.9). Catalysed by protoporphyrin/coproporphyrin ferrochelatase: hemH.
- D-Fructose 6-phosphate => D-Mannose 6-phosphate. D-Mannose 6-phosphate <=> D-Fructose 6-phosphate (R00772, EC 5.3.1.8). Catalysed by mannose-6-phosphate isomerase: manA (ECABU_c18650).
- D-Glucose 1-phosphate => UDP-glucose. UTP + D-Glucose 1-phosphate <=> Diphosphate + UDP-glucose (R00289, EC 2.7.7.9). Catalysed by UTP--glucose-1-phosphate uridylyltransferase: galU (ECABU_c15180), galF (ECABU_c23750).
- UDP-glucose => UDP-glucuronate. UDP-glucose + H2O + 2 NAD+ <=> UDP-glucuronate + 2 NADH + 2 H+ (R00286, EC 1.1.1.22). Catalysed by UDPglucose 6-dehydrogenase: ugd (ECABU_c23560), ECABU_c33490.
- beta-D-Glucuronoside => D-Glucuronate. H2O + beta-D-Glucuronoside <=> D-Glucuronate + Alcohol (R01478, EC 3.2.1.31). Catalysed by beta-glucuronidase: uidA (ECABU_c18690).
- Thiamin monophosphate => Thiamine. Thiamin monophosphate + H2O <=> Thiamine + Orthophosphate (R02135, EC 3.1.3.1). Catalysed by alkaline phosphatase: phoA.
- 8-Amino-7-(carboxyamino)nonanoate => Dethiobiotin. 8-Amino-7-(carboxyamino)nonanoate + ATP <=> Dethiobiotin + ADP + Orthophosphate (R12934, EC 6.3.3.3). Catalysed by dethiobiotin synthetase: bioD1, bioD2.
- Chorismate => 4-Amino-4-deoxychorismate. Chorismate + L-Glutamine <=> 4-Amino-4-deoxychorismate + L-Glutamate (R01716, EC 2.6.1.85). Catalysed by para-aminobenzoate synthetase component II: pabA (ECABU_c37840); para-aminobenzoate synthetase component I: pabB (ECABU_c20710).
- 4-Amino-4-deoxychorismate => 4-Aminobenzoate. 4-Amino-4-deoxychorismate <=> 4-Aminobenzoate + Pyruvate (R05553, EC 4.1.3.38). Catalysed by 4-amino-4-deoxychorismate lyase: pabC (ECABU_c13100).
- Phylloquinone => Phylloquinol. Phylloquinone + NADH + H+ <=> Phylloquinol + NAD+ (R03816, EC 1.6.5.2). Catalysed by NAD(P)H dehydrogenase (quinone): wrbA (ECABU_c10310), ECABU_c30150; NAD(P)H dehydrogenase (quinone): ytfG (ECABU_c47820).
- Heme => Heme O. Heme + H2O + trans,trans-Farnesyl diphosphate <=> Heme O + Diphosphate (R07411, EC 2.5.1.141). Catalysed by heme o synthase: cyoE (ECABU_c05070).
- GTP => 7,8-Dihydroneopterin 3'-triphosphate. GTP + H2O <=> 7,8-Dihydroneopterin 3'-triphosphate + Formate (R00424, EC 3.5.4.16). Catalysed by GTP cyclohydrolase IA: folE.
- 7,8-Dihydroneopterin 3'-triphosphate => 6-Pyruvoyltetrahydropterin. 7,8-Dihydroneopterin 3'-triphosphate <=> 6-Pyruvoyltetrahydropterin + Triphosphate (R04286, EC 4.2.3.12). Catalysed by 6-pyruvoyltetrahydropterin/6-carboxytetrahydropterin synthase: queD (ECABU_c30320).
- 4-Methyl-5-(2-phosphooxyethyl)thiazole + 4-Amino-5-hydroxymethyl-2-methylpyrimidine diphosphate => Thiamin monophosphate. 4-Amino-5-hydroxymethyl-2-methylpyrimidine diphosphate + 4-Methyl-5-(2-phosphooxyethyl)thiazole <=> Diphosphate + Thiamin monophosphate (R03223, EC 2.5.1.3). Catalysed by thiamine-phosphate pyrophosphorylase: thiE.
- Menaquinone => Menaquinol. Menaquinone + H+ + NADH <=> Menaquinol + NAD+ (R02964, EC 1.6.5.2). Catalysed by NAD(P)H dehydrogenase (quinone): wrbA, ECABU_c30150; NAD(P)H dehydrogenase (quinone): ytfG.
- NAD+ => NADP+. ATP + NAD+ <=> ADP + NADP+ (R00104, EC 2.7.1.23). Catalysed by NAD+ kinase: yfjB (ECABU_c29160).
- Dihydrofolate <=> Folate. Dihydrofolate + NAD+ <=> Folate + NADH + H+ (R02235, EC 1.5.1.3). Catalysed by dihydrofolate reductase: folA.
- Folate => Tetrahydrofolate. Tetrahydrofolate + 2 NAD+ <=> Folate + 2 NADH + 2 H+ (R00937, EC 1.5.1.3). Catalysed by dihydrofolate reductase: folA.
- Tetrahydrofolate <=> THF-L-glutamate. ATP + Tetrahydrofolate + L-Glutamate <=> ADP + Orthophosphate + THF-L-glutamate (R00942, EC 6.3.2.17). Catalysed by dihydrofolate synthase / folylpolyglutamate synthase: folC.
- Folate => Tetrahydrofolate. Tetrahydrofolate + 2 NADP+ <=> Folate + 2 NADPH + 2 H+ (R00940, EC 1.5.1.3). Catalysed by dihydrofolate reductase: folA.
- Dihydrofolate <=> Folate. Dihydrofolate + NADP+ <=> Folate + NADPH + H+ (R02236, EC 1.5.1.3). Catalysed by dihydrofolate reductase: folA.
- 4-Amino-5-hydroxymethyl-2-methylpyrimidine => 4-Amino-2-methyl-5-(phosphooxymethyl)pyrimidine. ATP + 4-Amino-5-hydroxymethyl-2-methylpyrimidine <=> ADP + 4-Amino-2-methyl-5-(phosphooxymethyl)pyrimidine (R03471, EC 2.7.1.49). Catalysed by hydroxymethylpyrimidine/phosphomethylpyrimidine kinase: thiD.
- 5-(2-Hydroxyethyl)-4-methylthiazole => 4-Methyl-5-(2-phosphooxyethyl)thiazole. ATP + 5-(2-Hydroxyethyl)-4-methylthiazole <=> ADP + 4-Methyl-5-(2-phosphooxyethyl)thiazole (R04448, EC 2.7.1.50). Catalysed by hydroxyethylthiazole kinase: thiM (ECABU_c24340).
- Enzyme N6-(dihydrolipoyl)lysine <=> Enzyme N6-(lipoyl)lysine. Enzyme N6-(dihydrolipoyl)lysine + NAD+ <=> Enzyme N6-(lipoyl)lysine + NADH + H+ (R07618, EC 1.8.1.4). Catalysed by dihydrolipoyl dehydrogenase: lpdA (ECABU_c01290), ECABU_c45880.
- Pyridoxal <=> Pyridoxal phosphate. ATP + Pyridoxal <=> ADP + Pyridoxal phosphate (R00174, EC 2.7.1.35). Catalysed by pyridoxine kinase: pdxY (ECABU_c18890), pdxK (ECABU_c27390).
- L-Methionine => S-Adenosyl-L-methionine. Orthophosphate + Diphosphate + S-Adenosyl-L-methionine <=> ATP + L-Methionine + H2O (R00177, EC 2.5.1.6). Catalysed by S-adenosylmethionine synthetase: metK (ECABU_c32280).
- Nicotinamide => Nicotinate. Nicotinamide + H2O <=> Nicotinate + Ammonia (R01268, EC 3.5.1.19). Catalysed by nicotinamidase/pyrazinamidase: pncA (ECABU_c20270).
- Nicotinate => Nicotinate D-ribonucleotide. Nicotinate D-ribonucleotide + Diphosphate + ADP + Orthophosphate <=> Nicotinate + 5-Phospho-alpha-D-ribose 1-diphosphate + ATP + H2O + H+ (R01724, EC 6.3.4.21). Catalysed by nicotinate phosphoribosyltransferase: pncB (ECABU_c09700).
- Cob(I)alamin => Cobamide coenzyme. ATP + Cob(I)alamin <=> Triphosphate + Cobamide coenzyme (R01492, EC 2.5.1.154, 2.5.1.17). Catalysed by ethanolamine utilization cobalamin adenosyltransferase: eutT (ECABU_c27690); cob(I)alamin adenosyltransferase: btuR.
- Pyridoxine <=> Pyridoxine phosphate. ATP + Pyridoxine <=> ADP + Pyridoxine phosphate (R01909, EC 2.7.1.35). Catalysed by pyridoxine kinase: pdxY, pdxK.
- L-Cysteine => [Enzyme]-S-sulfanylcysteine. [Enzyme]-cysteine + L-Cysteine <=> [Enzyme]-S-sulfanylcysteine + L-Alanine (R07460, EC 2.8.1.7). Catalysed by cysteine desulfurase: iscS (ECABU_c28360).
- Octanoic acid => [Lipoyl-carrier protein E2]-N6-octanoyl-L-lysine. ATP + Octanoic acid + Lipoyl-carrier protein E2 <=> [Lipoyl-carrier protein E2]-N6-octanoyl-L-lysine + AMP + Diphosphate (R12429, EC 6.3.1.20). Catalysed by lipoate---protein ligase: lplA (ECABU_c50210).
- 7,8-Dihydrobiopterin => Tetrahydrobiopterin. Tetrahydrobiopterin + NADP+ <=> 7,8-Dihydrobiopterin + NADPH + H+ (R11765, EC 1.5.1.3). Catalysed by dihydrofolate reductase: folA.
- THF-polyglutamate <=> THF-polyglutamate. ATP + THF-polyglutamate(n) + L-Glutamate <=> ADP + Orthophosphate + THF-polyglutamate(n+1) (R04241, EC 6.3.2.17). Catalysed by dihydrofolate synthase / folylpolyglutamate synthase: folC.

Other genes on the map
- yhbT (ECABU_c35680): sterol-binding protein [K24843]

The pathway described above: Biosynthesis of cofactors - Escherichia coli ABU 83972
KEGG pathway eab01240

Modules complete in this genome
- Riboflavin biosynthesis, plants and bacteria, GTP => riboflavin/FMN/FAD (M00125)
- Tetrahydrofolate biosynthesis, GTP => THF (M00126)
- Thiamine biosynthesis, prokaryotes, AIR (+ DXP/tyrosine) => TMP/TPP (M00127)
- Adenine ribonucleotide biosynthesis, IMP => ADP,ATP (M00049)
- De novo pyrimidine biosynthesis, glutamine (+ PRPP) => UMP (M00051)
- Pyrimidine ribonucleotide biosynthesis, UMP => UDP/UTP,CDP/CTP (M00052)
- NAD biosynthesis, aspartate => quinolinate => NAD (M00115)
- Menaquinone biosynthesis, chorismate (+ polyprenyl-PP) => menaquinol (M00116)
- Ubiquinone biosynthesis, prokaryotes, chorismate (+ polyprenyl-PP) => ubiquinol (M00117)
- Glutathione biosynthesis, glutamate => glutathione (M00118)
- Pantothenate biosynthesis, valine/L-aspartate => pantothenate (M00119)
- Coenzyme A biosynthesis, pantothenate => CoA (M00120)
- Heme biosynthesis, plants and bacteria, glutamate => heme (M00121)
- Biotin biosynthesis, pimeloyl-ACP/CoA => biotin (M00123)
- Pyridoxal phosphate biosynthesis, erythrose-4P => pyridoxal-P (M00124)
- Pimeloyl-ACP biosynthesis, BioC-BioH pathway, malonyl-ACP => pimeloyl-ACP (M00572)
- Siroheme biosynthesis, glutamyl-tRNA => siroheme (M00846)
- Lipoic acid biosynthesis, plants and bacteria, octanoyl-ACP => dihydrolipoyl-E2/H (M00881)
- Molybdenum cofactor biosynthesis, GTP => molybdenum cofactor (M00880)
- Ubiquinone biosynthesis, O2-independent, prokaryotes, chorismate (+ polyprenyl-PP) => ubiquinol (M00989)
